Reactions with no subsystem in an organism or community that the file does not name (part 3 of 8)
Subsystem of functional_tomato_model (LucianaMartins26/DielModels), a genome-scale metabolic model of an organism or community that the file does not name. It holds 2144 reactions.

reaction | equation | compartment | EC | gene rule | PMID
2.8.2.24-RXN_Cyto | PAPS_Cyto + DESULFOGLUCOTROPEOLIN_Cyto ⇌ PAP_Cyto + PROTON_Cyto + GLUCOTROPEOLIN_Cyto | defaultCompartment | - | - | -
ESTRONE-SULFOTRANSFERASE-RXN_Cyto | PAPS_Cyto + ESTRONE_Cyto ⇌ PAP_Cyto + PROTON_Cyto + ESTRONE-SULFATE_Cyto | defaultCompartment | - | - | -
4.1.1.72-RXN_Cyto | PROTON_Cyto + 2-KETO-3-METHYL-VALERATE_Cyto → CARBON-DIOXIDE_Cyto + METHYLBUT-CPD_Cyto | defaultCompartment | - | - | -
RXN-7694_Cyto | METHYLBUT-CPD_Cyto + PROTON_Cyto + NADH_Cyto → NAD_Cyto + CPD-7033_Cyto | defaultCompartment | - | - | -
L-IDITOL-2-DEHYDROGENASE-RXN_Cyto | NAD_Cyto + CPD-369_Cyto → PROTON_Cyto + NADH_Cyto + CPD-9569_Cyto | defaultCompartment | - | - | -
ORNITHINE-CYCLODEAMINASE-RXN_Cyto | PROTON_Cyto + AMMONIA_Cyto + NADH_Cyto + PRO_Cyto → L-ORNITHINE_Cyto + NAD_Cyto | defaultCompartment | - | - | -
L-LACTATE-DEHYDROGENASE-RXN_Cyto | NAD_Cyto + L-LACTATE_Cyto → PYRUVATE_Cyto + PROTON_Cyto + NADH_Cyto | defaultCompartment | - | - | -
RETINOL-DEHYDROGENASE-RXN_Cyto | NAD_Cyto + RETINOL_Cyto ⇌ PROTON_Cyto + NADH_Cyto + RETINAL_Cyto | defaultCompartment | - | - | -
RXN-6021_Cyto | NAD_Cyto + CHOLINE_Cyto ⇌ BETAINE_ALDEHYDE_Cyto + PROTON_Cyto + NADH_Cyto | defaultCompartment | - | - | -
RXN-6268_Cyto | BETAINE-ALDEHYDE-HYDRATE_Cyto ⇌ WATER_Cyto + BETAINE_ALDEHYDE_Cyto | defaultCompartment | - | - | -
3.1.1.78-RXN_Cyto | WATER_Cyto + POLYNEURIDINE-ALDEHYDE_Cyto → CARBON-DIOXIDE_Cyto + METOH_Cyto + 16-EPIVELLOSIMINE_Cyto | defaultCompartment | - | - | -
2.3.1.160-RXN_Cyto | 16-EPIVELLOSIMINE_Cyto + ACETYL-COA_Cyto → VINORINE_Cyto + CO-A_Cyto | defaultCompartment | - | - | -
6.2.1.34-RXN_Cyto | ATP_Cyto + FERULIC-ACID_Cyto + CO-A_Cyto → PROTON_Cyto + FERULOYL-COA_Cyto + AMP_Cyto + PPI_Cyto | defaultCompartment | - | - | -
4.1.1.74-RXN_Cyto | INDOLE_PYRUVATE_Cyto + PROTON_Cyto → CARBON-DIOXIDE_Cyto + INDOLE_ACETALDEHYDE_Cyto | defaultCompartment | - | - | -
INDOLE-3-ACETALDEHYDE-OXIDASE-RXN_Cyto | INDOLE_ACETALDEHYDE_Cyto + OXYGEN-MOLECULE_Cyto ⇌ HYDROGEN-PEROXIDE_Cyto + INDOLE_ACETATE_AUXIN_Cyto | defaultCompartment | - | - | -
2.4.1.121-RXN_Cyto | CPD-12575_Cyto + INDOLE_ACETATE_AUXIN_Cyto → CPD-1102_Cyto + UDP_Cyto | defaultCompartment | - | - | -
2.4.1.210-RXN_Cyto | LIMONIN_Cyto + CPD-12575_Cyto ⇌ GLUCOSYL-LIMONIN_Cyto + UDP_Cyto | defaultCompartment | - | - | -
RXN-7381_Cyto | CPD-1825_Cyto + PROTON_Cyto + UDP_Cyto ⇌ Pi_Cyto + CPD-12513_Cyto | defaultCompartment | - | - | -
PHOSACETYLTRANS-RXN_Cyto | Pi_Cyto + ACETYL-COA_Cyto → ACETYL-P_Cyto + CO-A_Cyto | defaultCompartment | - | - | -
ARACHIDONATE--COA-LIGASE-RXN_Cyto | ATP_Cyto + ARACHIDONIC_ACID_Cyto + CO-A_Cyto → PROTON_Cyto + ARACHIDONYL-COA_Cyto + AMP_Cyto + PPI_Cyto | defaultCompartment | - | - | -
4.1.1.80-RXN_Cyto | PROTON_Cyto + P-HYDROXY-PHENYLPYRUVATE_Cyto → CARBON-DIOXIDE_Cyto + HYDRPHENYLAC-CPD_Cyto | defaultCompartment | - | - | -
RXN3O-4113_Cyto | PROTON_Cyto + NADH_Cyto + HYDRPHENYLAC-CPD_Cyto → NAD_Cyto + CPD3O-4151_Cyto | defaultCompartment | - | - | -
NAD-KIN-RXN_Cyto | NAD_Cyto + ATP_Cyto → NADP_Cyto + ADP_Cyto + 2 PROTON_Cyto | defaultCompartment | - | - | -
ALLYL-ALCOHOL-DEHYDROGENASE-RXN_Cyto | NADP_Cyto + ALLYL-ALCOHOL_Cyto → NADPH_Cyto + PROTON_Cyto + ACROLEIN_Cyto | defaultCompartment | - | - | -
GLUTSEMIALDEHYDROG-RXN_Cyto | NADPH_Cyto + PROTON_Cyto + L-GLUTAMATE-5-P_Cyto → Pi_Cyto + NADP_Cyto + L-GLUTAMATE GAMMA-SEMIALDEHYDE Cyto | defaultCompartment | - | - | -
BILIVERDIN-REDUCTASE-RXN-(NADP)_Cyto | NADP_Cyto + BILIRUBIN_Cyto → NADPH_Cyto + BILIVERDINE_Cyto | defaultCompartment | - | - | -
L-XYLULOSE-REDUCTASE-RXN_Cyto | NADP_Cyto + XYLITOL_Cyto ⇌ NADPH_Cyto + PROTON_Cyto + L-XYLULOSE_Cyto | defaultCompartment | - | - | -
METHYLENETHFDEHYDROG-NADP-RXN_Cyto | NADP_Cyto + METHYLENE-THF_Cyto ⇌ NADPH_Cyto + 5-10-METHENYL-THF_Cyto | defaultCompartment | - | - | -
NADPHox_Cyto | PROTON_Cyto + NADPH_Cyto + 0.5 OXYGEN-MOLECULE_Cyto → NADP_Cyto + WATER_Cyto + NADPHWork_Cyto | defaultCompartment | - | - | -
CINNAMYL-ALCOHOL-DEHYDROGENASE-RXN_Cyto | NADP_Cyto + CINNAMYL-ALC_Cyto → NADPH_Cyto + PROTON_Cyto + CINNAMALDEHYDE_Cyto | defaultCompartment | - | - | -
PROLINE-MULTI_Cyto | GLT_Cyto + NADPH_Cyto + ATP_Cyto → Pi_Cyto + NADP_Cyto + L-GLUTAMATE GAMMA-SEMIALDEHYDE Cyto + ADP_Cyto | defaultCompartment | - | - | -
DIENOYLCOAREDUCT-RXN_Cyto | T2-DECENOYL-COA_Cyto + NADP_Cyto → NADPH_Cyto + PROTON_Cyto + T2-C4-DECADIENYL-COA_Cyto | defaultCompartment | - | - | -
PYRIDOXINE-4-DEHYDROGENASE-RXN_Cyto | PYRIDOXINE_Cyto + NADP_Cyto ⇌ NADPH_Cyto + PROTON_Cyto + PYRIDOXAL_Cyto | defaultCompartment | - | - | -
PYRROLINECARBREDUCT-RXN_Cyto | NADPH_Cyto + L-DELTA1-PYRROLINE 5-CARBOXYLATE Cyto → NADP_Cyto + PRO_Cyto | defaultCompartment | - | - | -
DTDPDEHYRHAMREDUCT-RXN_Cyto | DTDP-RHAMNOSE_Cyto + NADP_Cyto → NADPH_Cyto + PROTON_Cyto + DTDP-DEOH-DEOXY-MANNOSE_Cyto | defaultCompartment | - | - | -
RXN-1063_Cyto | OLEATE-CPD_Cyto + 2 NADPH_Cyto + OXYGEN-MOLECULE_Cyto → 18-HYDROXYOLEATE_Cyto + 2 NADP_Cyto + WATER_Cyto | defaultCompartment | - | - | -
GERANIOL-DEHYDROGENASE-RXN_Cyto | GERANIOL_Cyto + NADP_Cyto → GERANIAL_Cyto + NADPH_Cyto + PROTON_Cyto | defaultCompartment | - | - | -
RXN-8093_Cyto | GERANIAL_Cyto + WATER_Cyto + OXYGEN-MOLECULE_Cyto → PROTON_Cyto + HYDROGEN-PEROXIDE_Cyto + CPD-7618_Cyto | defaultCompartment | - | - | -
4.4.1.14-RXN_Cyto | S-ADENOSYLMETHIONINE_Cyto ⇌ CPD-68_Cyto + 5-METHYLTHIOADENOSINE_Cyto + PROTON_Cyto | defaultCompartment | - | - | -
5-FORMYL-THF-CYCLO-LIGASE-RXN_Cyto | ATP_Cyto + 5-FORMYL-THF_Cyto + PROTON_Cyto → Pi_Cyto + 5-10-METHENYL-THF_Cyto + ADP_Cyto | defaultCompartment | - | - | -
PTAALT-RXN_Cyto | Pi_Cyto + PROPIONYL-COA_Cyto ⇌ PROPIONYL-P_Cyto + CO-A_Cyto | defaultCompartment | - | - | -
GLUTACONYL_CoA_CoA_Pero_tx | GLUTACONYL-COA_Pero + CO-A_Cyto ⇌ CoA_Pero + GLUTACONYL-COA_Cyto | defaultCompartment | - | - | -
HOMSUCTRAN-RXN_Cyto | HOMO-SER_Cyto + SUC-COA_Cyto ⇌ O-SUCCINYL-L-HOMOSERINE_Cyto + CO-A_Cyto | defaultCompartment | - | - | -
RXN-9384_Cyto | O-SUCCINYL-L-HOMOSERINE_Cyto + HS_Cyto ⇌ HOMO-CYS_Cyto + SUC_Cyto | defaultCompartment | - | - | -
2KG SUC Mito tx | SUC_Mito + 2-KETOGLUTARATE_Cyto ⇌ SUC_Cyto + 2-KETOGLUTARATE_Mito | defaultCompartment | - | - | -
MAL_SUC_Mito_tx | SUC_Mito + MAL_Cyto ⇌ MAL_Mito + SUC_Cyto | defaultCompartment | - | - | -
FUMHYDR-RXN_Mito | MAL_Mito ⇌ FUM_Mito + WATER_Mito | defaultCompartment | - | - | -
SUC_FUM_Mito_tx | FUM_Mito + SUC_Cyto ⇌ FUM_Cyto + SUC_Mito | defaultCompartment | - | - | -
FUM H+ rev Vacu tx | FUM_Cyto + 2 Pumped-PROTON_Vacu → FUM_Vacu | defaultCompartment | - | - | -
FUM H+ Vacu tx | FUM_Vacu → FUM_Cyto + 2 PROTON_Cyto | defaultCompartment | - | - | -
FUM_Plas_tx | FUM_Cyto ⇌ FUM_Plas | defaultCompartment | - | - | -
FUM_bm_tx | FUM_Cyto → x_FUM | defaultCompartment | - | - | -
RXN-9772_Cyto | FUM_Cyto + L-ASPARTATE_Cyto → IMINOASPARTATE_Cyto + PROTON_Cyto + SUC_Cyto | defaultCompartment | - | - | -
6PGLUCONOLACT-RXN_Cyto | WATER_Cyto + D-6-P-GLUCONO-DELTA-LACTONE_Cyto ⇌ PROTON_Cyto + CPD-2961_Cyto | defaultCompartment | - | - | -
7KAPSYN-RXN_Cyto | CPD-558_Cyto + PROTON_Cyto + L-ALPHA-ALANINE_Cyto → CARBON-DIOXIDE_Cyto + 8-AMINO-7-OXONONANOATE_Cyto + CO-A_Cyto | defaultCompartment | - | - | -
DAPASYN-RXN_Cyto | 8-AMINO-7-OXONONANOATE_Cyto + S-ADENOSYLMETHIONINE_Cyto ⇌ DIAMINONONANOATE_Cyto + S-ADENOSYL-4-METHYLTHIO-2-OXOBUTANOATE_Cyto | defaultCompartment | - | - | -
CARBODEHYDRAT-RXN_Cyto | PROTON_Cyto + H2CO3_Cyto ⇌ WATER_Cyto + CARBON-DIOXIDE_Cyto | defaultCompartment | - | - | -
3.1.1.82-RXN_Cyto | WATER_Cyto + CPD-7061_Cyto → CPD-10296_Cyto + CARBON-DIOXIDE_Cyto + METOH_Cyto | defaultCompartment | - | - | -
CO2_Cyto_tx | x_CO2 ⇌ CARBON-DIOXIDE_Cyto | defaultCompartment | - | - | -
CO2_Mito_tx | CARBON-DIOXIDE_Cyto ⇌ CARBON-DIOXIDE_Mito | defaultCompartment | - | - | -
RXN0-5224_Mito | CARBON-DIOXIDE_Mito + WATER_Mito ⇌ PROTON_Mito + HCO3_Mito | defaultCompartment | - | - | -
METHYLCROTONYL-COA-CARBOXYLASE-RXN_Mito | 3-METHYL-CROTONYL-COA_Mito + HCO3_Mito + ATP_Mito → 2 PROTON_Mito + Pi_Mito + TRANS-3-METHYL-GLUTACONYL-COA_Mito + ADP_Mito | defaultCompartment | - | - | -
DIHYDROFOLATEREDUCT-RXN_Mito | PROTON_Mito + DIHYDROFOLATE_Mito + NADPH_Mito → THF_Mito + NADP_Mito | defaultCompartment | - | - | -
ISOCITDEH-RXN_Mito | THREO-DS-ISO-CITRATE_Mito + NADP_Mito → CARBON-DIOXIDE_Mito + 2-KETOGLUTARATE_Mito + NADPH_Mito | defaultCompartment | - | - | -
GLUTATHIONE-REDUCT-NADPH-RXN_Mito | PROTON_Mito + OXIDIZED-GLUTATHIONE_Mito + NADPH_Mito → NADP_Mito + 2 GLUTATHIONE_Mito | defaultCompartment | - | - | -
RXN-7183-(NADP)_Mito | NADP_Mito + L-DELTA1-PYRROLINE 5-CARBOXYLATE Mito + 2 WATER_Mito → PROTON_Mito + GLT_Mito + NADPH_Mito | defaultCompartment | - | - | -
ALANINE-AMINOTRANSFERASE-RXN_Mito | L-ALPHA-ALANINE_Mito + 2-KETOGLUTARATE_Mito ⇌ GLT_Mito + PYRUVATE_Mito | defaultCompartment | - | - | -
ASPAMINOTRANS-RXN_Mito | L-ASPARTATE_Mito + 2-KETOGLUTARATE_Mito ⇌ GLT_Mito + OXALACETIC_ACID_Mito | defaultCompartment | - | - | -
BRANCHED-CHAINAMINOTRANSFERILEU-RXN_Mito | ILE_Mito + 2-KETOGLUTARATE_Mito ⇌ 2-KETO-3-METHYL-VALERATE_Mito + GLT_Mito | defaultCompartment | - | - | -
BRANCHED-CHAINAMINOTRANSFERLEU-RXN_Mito | LEU_Mito + 2-KETOGLUTARATE_Mito ⇌ 2K-4CH3-PENTANOATE_Mito + GLT_Mito | defaultCompartment | - | - | -
BRANCHED-CHAINAMINOTRANSFERVAL-RXN_Mito | 2-KETOGLUTARATE_Mito + VAL_Mito ⇌ 2-KETO-ISOVALERATE_Mito + GLT_Mito | defaultCompartment | - | - | -
GABATRANSAM-RXN_Mito | 2-KETOGLUTARATE_Mito + 4-AMINO-BUTYRATE_Mito ⇌ SUCC-S-ALD_Mito + GLT_Mito | defaultCompartment | - | - | -
GLUTAMATE-DEHYDROGENASE-RXN_Mito | GLT_Mito + NAD_Mito + WATER_Mito → 2 PROTON_Mito + AMMONIA_Mito + NADH_Mito + 2-KETOGLUTARATE_Mito | defaultCompartment | - | - | -
H+ PPiase Mito | PROTON_Mito + PPI_Mito + WATER_Mito ⇌ 2 Pumped-PROTON_Mito + 2 Pi_Mito | defaultCompartment | - | - | -
ORNCARBAMTRANSFER-RXN_Mito | L-ORNITHINE_Mito + CARBAMOYL-P_Mito ⇌ L-CITRULLINE_Mito + Pi_Mito | defaultCompartment | - | - | -
Pi H+ Mito tx | Pi_Cyto + Pumped-PROTON_Mito ⇌ PROTON_Mito + Pi_Mito | defaultCompartment | - | - | -
H2PTEROATESYNTH-RXN_Mito | PROTON_Mito + P-AMINO-BENZOATE_Mito + DIHYDROPTERIN-CH2OH-PP_Mito → 7-8-DIHYDROPTEROATE_Mito + PPI_Mito | defaultCompartment | - | - | -
MAL_ACONITATE_Mito_tx | PROTON_Mito + MAL_Cyto + CIS-ACONITATE_Mito ⇌ PROTON_Cyto + MAL_Mito + CIS-ACONITATE_Cyto | defaultCompartment | - | - | -
MALIC-NAD-RXN_Mito | MAL_Mito + NAD_Mito → CARBON-DIOXIDE_Mito + NADH_Mito + PYRUVATE_Mito | defaultCompartment | - | - | -
PYRUVATE H+ Mito tx | Pumped-PROTON_Mito + PYRUVATE_Cyto ⇌ PROTON_Mito + PYRUVATE_Mito | defaultCompartment | - | - | -
MAL_ISOCITRATE_Mito_tx | PROTON_Mito + MAL_Cyto + THREO-DS-ISO-CITRATE_Mito ⇌ THREO-DS-ISO-CITRATE_Cyto + PROTON_Cyto + MAL_Mito | defaultCompartment | - | - | -
MAL_SO4_Mito_tx | SULFATE_Mito + MAL_Cyto ⇌ MAL_Mito + SULFATE_Cyto | defaultCompartment | - | - | -
OAA_MAL_Mito_tx | MAL_Mito + OXALACETIC_ACID_Cyto ⇌ OXALACETIC_ACID_Mito + MAL_Cyto | defaultCompartment | - | - | -
MALIC-NADP-RXN_Cyto | NADP_Cyto + MAL_Cyto → NADPH_Cyto + CARBON-DIOXIDE_Cyto + PYRUVATE_Cyto | defaultCompartment | - | - | -
RXN-1101_Cyto | P-COUMAROYL-COA_Cyto + NADPH_Cyto + PROTON_Cyto → NADP_Cyto + COUMARALDEHYDE_Cyto + CO-A_Cyto | defaultCompartment | - | - | -
RXN-1102_Cyto | NADPH_Cyto + PROTON_Cyto + COUMARALDEHYDE_Cyto → COUMARYL-ALCOHOL_Cyto + NADP_Cyto | defaultCompartment | - | - | -
GLU6PDEHYDROG-RXN_Cyto | NADP_Cyto + GLC-6-P_Cyto → NADPH_Cyto + D-6-P-GLUCONO-DELTA-LACTONE_Cyto | defaultCompartment | - | - | -
RXN-1103_Cyto | NADPH_Cyto + COUMARATE_Cyto + OXYGEN-MOLECULE_Cyto → CPD-676_Cyto + NADP_Cyto | defaultCompartment | - | - | -
ISOCITDEH-RXN_Cyto | NADP_Cyto + THREO-DS-ISO-CITRATE_Cyto → NADPH_Cyto + 2-KETOGLUTARATE_Cyto + CARBON-DIOXIDE_Cyto | defaultCompartment | - | - | -
RXN-1106_Cyto | FERULOYL-COA_Cyto + NADPH_Cyto + PROTON_Cyto → NADP_Cyto + CONIFERYL-ALDEHYDE_Cyto + CO-A_Cyto | defaultCompartment | - | - | -
NADPH-DEHYDROGENASE-FLAVIN-RXN_Cyto | CPD-316_Cyto + NADP_Cyto → NADPH_Cyto + 2 PROTON_Cyto + RIBOFLAVIN_Cyto | defaultCompartment | - | - | -
RXN-1121_Cyto | PROTON_Cyto + NADPH_Cyto + OXYGEN-MOLECULE_Cyto + FERULIC-ACID_Cyto ⇌ NADP_Cyto + WATER_Cyto + 5-HYDROXY-FERULIC-ACID_Cyto | defaultCompartment | - | - | -
NADPPHOSPHAT-RXN_Cyto | WATER_Cyto + NADP_Cyto → Pi_Cyto + NAD_Cyto | defaultCompartment | - | - | -
NADPYROPHOSPHAT-RXN_Cyto | WATER_Cyto + NAD_Cyto → AMP_Cyto + 2 PROTON_Cyto + NICOTINAMIDE_NUCLEOTIDE_Cyto | defaultCompartment | - | - | -
2.7.7.1-RXN_Cyto | NICOTINAMIDE_NUCLEOTIDE_Cyto + ATP_Cyto → NAD_Cyto + PPI_Cyto | defaultCompartment | - | - | -
PHENDEHYD-RXN_Cyto | WATER_Cyto + PHENYLACETALDEHYDE_Cyto + NAD_Cyto → PHENYLACETATE_Cyto + 2 PROTON_Cyto + NADH_Cyto | defaultCompartment | - | - | -
RXN-6269-(NAD)_Cyto | PROTON_Cyto + CPD-5845_Cyto + OXYGEN-MOLECULE_Cyto + NADH_Cyto ⇌ WATER_Cyto + CPD-5846_Cyto + NAD_Cyto | defaultCompartment | - | - | -
PYRIDOXAL-4-DEHYDROGENASE-RXN_Cyto | NAD_Cyto + PYRIDOXAL_Cyto → CPD-375_Cyto + PROTON_Cyto + NADH_Cyto | defaultCompartment | - | - | -
RXN-7644_Cyto | NAD_Cyto + SORBITOL_Cyto ⇌ FRU_Cyto + NADH_Cyto | defaultCompartment | - | - | -
FRUCTOKINASE-RXN_Cyto | FRU_Cyto + ATP_Cyto → FRUCTOSE-6P_Cyto + ADP_Cyto + PROTON_Cyto | defaultCompartment | - | - | -
ADOMET-DMK-METHYLTRANSFER-RXN_Cyto | DEMETHYLMENAQUINONE_Cyto + S-ADENOSYLMETHIONINE_Cyto ⇌ PROTON_Cyto + ADENOSYL-HOMO-CYS_Cyto + VITAMIN_K_2_Cyto | defaultCompartment | - | - | -
ALLANTOATE-DEIMINASE-RXN_Cyto | ALLANTOATE_Cyto + WATER_Cyto + PROTON_Cyto → CARBON-DIOXIDE_Cyto + AMMONIA_Cyto + CPD-598_Cyto | defaultCompartment | - | - | -
NH3_Pero_tx | AMMONIA_Pero ⇌ AMMONIA_Cyto | defaultCompartment | - | - | -
NH3_Plas_tx | AMMONIA_Cyto ⇌ AMMONIA_Plas | defaultCompartment | - | - | -
THREDEHYD-RXN_Plas | THR_Plas ⇌ PROTON_Plas + 2-OXOBUTANOATE_Plas + AMMONIA_Plas | defaultCompartment | - | - | -
METHENYLTHFCYCLOHYDRO-RXN_Plas | 5-10-METHENYL-THF_Plas + WATER_Plas ⇌ PROTON_Plas + 10-FORMYL-THF_Plas | defaultCompartment | - | - | -
N-ACETYLGLUTPREDUCT-RXN_Plas | PROTON_Plas + N-ACETYL-GLUTAMYL-P_Plas + NADPH_Plas → CPD-469_Plas + NADP_Plas + Pi_Plas | defaultCompartment | - | - | -
PYRUVATEORTHOPHOSPHATE-DIKINASE-RXN_Plas | ATP_Plas + PYRUVATE_Plas + Pi_Plas → 2 PROTON_Plas + PPI_Plas + PHOSPHO-ENOL-PYRUVATE_Plas + AMP_Plas | defaultCompartment | - | - | -
NADPHox_Plas | PROTON_Plas + NADPH_Plas + 0.5 OXYGEN-MOLECULE_Plas → NADP_Plas + WATER_Plas + NADPHWork_Plas | defaultCompartment | - | - | -
IMPCYCLOHYDROLASE-RXN_Plas | IMP_Plas + WATER_Plas ⇌ PHOSPHORIBOSYL-FORMAMIDO-CARBOXAMIDE_Plas | defaultCompartment | - | - | -
OHMETHYLBILANESYN-RXN_Plas | 4 PORPHOBILINOGEN_Plas + WATER_Plas → 4 PROTON_Plas + HYDROXYMETHYLBILANE_Plas + 4 AMMONIA_Plas | defaultCompartment | - | - | -
UROGENIIISYN-RXN_Plas | HYDROXYMETHYLBILANE_Plas ⇌ UROPORPHYRINOGEN-III_Plas + WATER_Plas | defaultCompartment | - | - | -
RXN-7737_Plas | PROTON_Plas + DELTA1-PIPERIDEINE-2-6-DICARBOXYLATE_Plas + WATER_Plas + GLT_Plas → 2-KETOGLUTARATE_Plas + LL-DIAMINOPIMELATE_Plas | defaultCompartment | - | - | -
DIAMINOPIMEPIM-RXN_Plas | LL-DIAMINOPIMELATE_Plas ⇌ MESO-DIAMINOPIMELATE_Plas | defaultCompartment | - | - | -
SUCCDIAMINOPIMDESUCC-RXN_Plas | N-SUCCINYLLL-2-6-DIAMINOPIMELATE_Plas + WATER_Plas ⇌ SUC_Plas + LL-DIAMINOPIMELATE_Plas | defaultCompartment | - | - | -
PSERTRANSAM-RXN_Plas | 2-KETOGLUTARATE_Plas + 3-P-SERINE_Plas ⇌ GLT_Plas + 3-P-HYDROXYPYRUVATE_Plas | defaultCompartment | - | - | -
HISTAMINOTRANS-RXN_Plas | GLT_Plas + IMIDAZOLE-ACETOL-P_Plas → L-HISTIDINOL-P_Plas + 2-KETOGLUTARATE_Plas | defaultCompartment | - | - | -
SUCCINYLDIAMINOPIMTRANS-RXN_Plas | N-SUCCINYLLL-2-6-DIAMINOPIMELATE_Plas + 2-KETOGLUTARATE_Plas ⇌ N-SUCCINYL-2-AMINO-6-KETOPIMELATE_Plas + GLT_Plas | defaultCompartment | - | - | -
N-ACETYLTRANSFER-RXN_Plas | ACETYL-COA_Plas + GLT_Plas → PROTON_Plas + ACETYL-GLU_Plas + CO-A_Plas | defaultCompartment | - | - | -
NITRITE_Plas_tx | NITRITE_Cyto + PROTON_Cyto ⇌ PROTON_Plas + NITRITE_Plas | defaultCompartment | - | - | -
FERREDOXIN--NITRITE-REDUCTASE-RXN_Plas | NITRITE_Plas + 6 Reduced-ferredoxins_Plas → AMMONIA_Plas + 6 Oxidized-ferredoxins_Plas | defaultCompartment | - | - | -
OROTPDECARB-RXN_Plas | PROTON_Plas + OROTIDINE-5-PHOSPHATE_Plas → CARBON-DIOXIDE_Plas + UMP_Plas | defaultCompartment | - | - | -
UMP_Plas_tx | UMP_Cyto ⇌ UMP_Plas | defaultCompartment | - | - | -
RXN-7800_Plas | PROTON_Plas + CPD-7100_Plas ⇌ CARBON-DIOXIDE_Plas + 2K-4CH3-PENTANOATE_Plas | defaultCompartment | - | - | -
RXN0-5224_Plas | CARBON-DIOXIDE_Plas + WATER_Plas ⇌ PROTON_Plas + HCO3_Plas | defaultCompartment | - | - | -
ACETYL-COA-CARBOXYLTRANSFER-RXN_Plas | HCO3_Plas + ATP_Plas + ACETYL-COA_Plas → 2 PROTON_Plas + ADP_Plas + MALONYL-COA_Plas + Pi_Plas | defaultCompartment | - | - | -
PROTOPORGENOXI-RXN_Plas | 3 OXYGEN-MOLECULE_Plas + PROTOPORPHYRINOGEN_Plas ⇌ 2 PROTON_Plas + 3 HYDROGEN-PEROXIDE_Plas + PROTOPORPHYRIN_IX_Plas | defaultCompartment | - | - | -
Pi H+ Plas tx | Pi_Cyto + PROTON_Cyto ⇌ PROTON_Plas + Pi_Plas | defaultCompartment | - | - | -
QUINOPRIBOTRANS-RXN_Plas | 2 PROTON_Plas + PRPP_Plas + QUINOLINATE_Plas → PPI_Plas + NICOTINATE_NUCLEOTIDE_Plas + CARBON-DIOXIDE_Plas | defaultCompartment | - | - | -
NICOTINATE_NUCLEOTIDE_Plas_tx | NICOTINATE_NUCLEOTIDE_Cyto ⇌ NICOTINATE_NUCLEOTIDE_Plas | defaultCompartment | - | - | -
RXN-14014_Plas | PROTON_Plas + CPD-14443_Plas + NADPH_Plas → DELTA1-PIPERIDEINE-2-6-DICARBOXYLATE_Plas + WATER_Plas + NADP_Plas | defaultCompartment | - | - | -
RXN-8991_Plas | CPD-9451_Plas + WATER_Plas → 2-D-THREO-HYDROXY-3-CARBOXY-ISOCAPROATE_Plas | defaultCompartment | - | - | -
RXN1F-20_Plas | ATP_Plas + WATER_Plas + MG+2_Plas + PROTOPORPHYRIN_IX_Plas → 2 PROTON_Plas + ADP_Plas + MG-PROTOPORPHYRIN_Plas + Pi_Plas | defaultCompartment | - | - | -
RXN-1407_Plas | 2 PROTON_Plas + INDOLE-3-GLYCEROL-P_Plas ⇌ GLYCEROL-3P_Plas + INDOLE_Plas | defaultCompartment | - | - | -
RXN0-2382_Plas | INDOLE_Plas + SER_Plas → WATER_Plas + TRP_Plas | defaultCompartment | - | - | -
TRP_Plas_tx | TRP_Cyto ⇌ TRP_Plas | defaultCompartment | - | - | -
SPONTPRO-RXN_Plas | L-GLUTAMATE GAMMA-SEMIALDEHYDE Plas ⇌ PROTON_Plas + L-DELTA1-PYRROLINE 5-CARBOXYLATE Plas + WATER_Plas | defaultCompartment | - | - | -
RXN-3521_Plas | 2 PROTON_Plas + HYDROGEN-PEROXIDE_Plas + 2 ASCORBATE_Plas → 2 WATER_Plas + 2 CPD-318_Plas | defaultCompartment | - | - | -
TETHYDPICSUCC-RXN_Plas | DELTA1-PIPERIDEINE-2-6-DICARBOXYLATE_Plas + SUC-COA_Plas + WATER_Plas ⇌ N-SUCCINYL-2-AMINO-6-KETOPIMELATE_Plas + CO-A_Plas | defaultCompartment | - | - | -
PYRUVDEH-RXN_Plas | CO-A_Plas + PYRUVATE_Plas + NAD_Plas → CARBON-DIOXIDE_Plas + NADH_Plas + ACETYL-COA_Plas | defaultCompartment | - | - | -
SERINE-O-ACETTRAN-RXN_Plas | ACETYL-COA_Plas + SER_Plas → ACETYLSERINE_Plas + CO-A_Plas | defaultCompartment | - | - | -
ACSERLY-RXN_Plas | HS_Plas + ACETYLSERINE_Plas → CYS_Plas + ACET_Plas | defaultCompartment | - | - | -
O-SUCCHOMOSERLYASE-RXN_Plas | O-SUCCINYL-L-HOMOSERINE_Plas + CYS_Plas → PROTON_Plas + SUC_Plas + L-CYSTATHIONINE_Plas | defaultCompartment | - | - | -
RXN-5282_Plas | PROTON_Plas + NADPH_Plas + MG-PROTOPORPHYRIN-MONOMETHYL-ESTER_Plas + OXYGEN-MOLECULE_Plas → WATER_Plas + 13-HYDROXY-MAGNESIUM-PROTOPORP_Plas + NADP_Plas | defaultCompartment | - | - | -
THRESYN-RXN_Plas | O-PHOSPHO-L-HOMOSERINE_Plas + WATER_Plas ⇌ THR_Plas + Pi_Plas | defaultCompartment | - | - | -
X5P_Pi_Plas_tx | XYLULOSE-5-PHOSPHATE_Cyto + Pi_Plas ⇌ Pi_Cyto + XYLULOSE-5-PHOSPHATE_Plas | defaultCompartment | - | - | -
PYRUVATEORTHOPHOSPHATE-DIKINASE-RXN_Cyto | Pi_Cyto + ATP_Cyto + PYRUVATE_Cyto → 2 PROTON_Cyto + AMP_Cyto + PHOSPHO-ENOL-PYRUVATE_Cyto + PPI_Cyto | defaultCompartment | - | - | -
AROMATIC-L-AMINO-ACID-DECARBOXYLASE-RXN_Cyto | TRP_Cyto + PROTON_Cyto → CARBON-DIOXIDE_Cyto + TRYPTAMINE_Cyto | defaultCompartment | - | - | -
RXN-1401_Cyto | WATER_Cyto + TRYPTAMINE_Cyto + OXYGEN-MOLECULE_Cyto → INDOLE_ACETALDEHYDE_Cyto + PROTON_Cyto + HYDROGEN-PEROXIDE_Cyto + AMMONIA_Cyto | defaultCompartment | - | - | -
NH4_Cyto_tx | x_NH4 ⇌ AMMONIA_Cyto | defaultCompartment | - | - | -
PMPOXI-RXN_Cyto | WATER_Cyto + OXYGEN-MOLECULE_Cyto + PYRIDOXAMINE-5P_Cyto ⇌ PYRIDOXAL_PHOSPHATE_Cyto + PROTON_Cyto + HYDROGEN-PEROXIDE_Cyto + AMMONIA_Cyto | defaultCompartment | - | - | -
PUTRESCINE-OXIDASE-RXN_Cyto | WATER_Cyto + OXYGEN-MOLECULE_Cyto + PUTRESCINE_Cyto ⇌ PROTON_Cyto + HYDROGEN-PEROXIDE_Cyto + AMMONIA_Cyto + 4-AMINO-BUTYRALDEHYDE_Cyto | defaultCompartment | - | - | -
RXN-1404_Cyto | 2 WATER_Cyto + INDOLEYL-CPD_Cyto ⇌ PROTON_Cyto + INDOLE_ACETATE_AUXIN_Cyto + AMMONIA_Cyto | defaultCompartment | - | - | -
RXN-25_Cyto | HOMO-SER_Cyto + AMMONIA_Cyto → 2 PROTON_Cyto + L-CANALINE_Cyto | defaultCompartment | - | - | -
BETA-UREIDOPROPIONASE-RXN_Cyto | WATER_Cyto + PROTON_Cyto + 3-UREIDO-PROPIONATE_Cyto → CARBON-DIOXIDE_Cyto + B-ALANINE_Cyto + AMMONIA_Cyto | defaultCompartment | - | - | -
RXN-6381_Cyto | CPD-313_Cyto + WATER_Cyto + OXYGEN-MOLECULE_Cyto ⇌ PROTON_Cyto + HYDROGEN-PEROXIDE_Cyto + AMMONIA_Cyto + CPD-6082_Cyto | defaultCompartment | - | - | -
S-ADENOSYLHOMOCYSTEINE-DEAMINASE-RXN_Cyto | WATER_Cyto + ADENOSYL-HOMO-CYS_Cyto ⇌ PROTON_Cyto + AMMONIA_Cyto + CPD-601_Cyto | defaultCompartment | - | - | -
URUR-RXN_Cyto | WATER_Cyto + CPD-598_Cyto ⇌ CPD-1091_Cyto + PROTON_Cyto + AMMONIA_Cyto | defaultCompartment | - | - | -
BILIRUBIN-OXIDASE-RXN_Cyto | 2 PROTON_Cyto + 2 BILIRUBIN_Cyto + OXYGEN-MOLECULE_Cyto → 2 WATER_Cyto + 2 BILIVERDINE_Cyto | defaultCompartment | - | - | -
3.1.2.27-RXN_Cyto | WATER_Cyto + CPD-202_Cyto → PROTON_Cyto + CO-A_Cyto + CHOLATE_Cyto | defaultCompartment | - | - | -
CA+2 rev Vacu tx | CA+2_Cyto + 3 Pumped-PROTON_Vacu ⇌ 3 PROTON_Cyto + CA+2_Vacu | defaultCompartment | - | - | -
CATECHOL-O-METHYLTRANSFERASE-RXN_Cyto | CATECHOL_Cyto + S-ADENOSYLMETHIONINE_Cyto ⇌ CPD-400_Cyto + PROTON_Cyto + ADENOSYL-HOMO-CYS_Cyto | defaultCompartment | - | - | -
CITRULLINASE-RXN_Cyto | WATER_Cyto + PROTON_Cyto + L-CITRULLINE_Cyto → CARBON-DIOXIDE_Cyto + AMMONIA_Cyto + L-ORNITHINE_Cyto | defaultCompartment | - | - | -
HIS_ORNITHINE_Mito_tx | HIS_Cyto + L-ORNITHINE_Mito ⇌ HIS_Mito + L-ORNITHINE_Cyto | defaultCompartment | - | - | -
HIS_CITRULLINE_Mito_tx | HIS_Cyto + L-CITRULLINE_Mito ⇌ HIS_Mito + L-CITRULLINE_Cyto | defaultCompartment | - | - | -
LYS_HIS_Mito_tx | HIS_Mito + LYS_Cyto ⇌ HIS_Cyto + LYS_Mito | defaultCompartment | - | - | -
HISTIDINE-AMMONIA-LYASE-RXN_Cyto | HIS_Cyto → PROTON_Cyto + UROCANATE_Cyto + AMMONIA_Cyto | defaultCompartment | - | - | -
DIENELACHYDRO-RXN_Cyto | WATER_Cyto + TRANS-2-CHLORO-4-CARBOXYMETHYLENEBUT-2-E_Cyto ⇌ PROTON_Cyto + 2-CHLOROMALEYLACETATE_Cyto | defaultCompartment | - | - | -
DTDPGLUCOSEPP-RXN_Cyto | TTP_Cyto + PROTON_Cyto + GLC-1-P_Cyto → DTDP-D-GLUCOSE_Cyto + PPI_Cyto | defaultCompartment | - | - | -
DTDPGLUCDEHYDRAT-RXN_Cyto | DTDP-D-GLUCOSE_Cyto → WATER_Cyto + DTDP-DEOH-DEOXY-GLUCOSE_Cyto | defaultCompartment | - | - | -
3.1.3.46-RXN_Cyto | WATER_Cyto + CPD-535_Cyto → Pi_Cyto + FRUCTOSE-6P_Cyto | defaultCompartment | - | - | -
Pi_Cyto_tx | x_Pi ⇌ Pi_Cyto | defaultCompartment | - | - | -
Pi_Pero_tx | Pi_Pero ⇌ Pi_Cyto | defaultCompartment | - | - | -
Pi_Vacu_tx | Pi_Vacu ⇌ Pi_Cyto | defaultCompartment | - | - | -
RXN-4309_Cyto | WATER_Cyto + CPD-4201_Cyto ⇌ Pi_Cyto + 2 PROTON_Cyto + CPD-4203_Cyto | defaultCompartment | - | - | -
GLYOCARBOLIG-RXN_Cyto | 2 GLYOX_Cyto + PROTON_Cyto → CARBON-DIOXIDE_Cyto + TARTRONATE-S-ALD_Cyto | defaultCompartment | - | - | -
PEPCARBOX-RXN_Cyto | CARBON-DIOXIDE_Cyto + WATER_Cyto + PHOSPHO-ENOL-PYRUVATE_Cyto → Pi_Cyto + PROTON_Cyto + OXALACETIC_ACID_Cyto | defaultCompartment | - | - | -
OAA_ACONITATE_Mito_tx | PROTON_Mito + CIS-ACONITATE_Mito + OXALACETIC_ACID_Cyto ⇌ PROTON_Cyto + OXALACETIC_ACID_Mito + CIS-ACONITATE_Cyto | defaultCompartment | - | - | -
CITSYN-RXN_Mito | ACETYL-COA_Mito + OXALACETIC_ACID_Mito → CIT_Mito + CO-A_Mito | defaultCompartment | - | - | -
OAA_CIT_Mito_tx | PROTON_Mito + OXALACETIC_ACID_Cyto + CIT_Mito ⇌ CIT_Cyto + PROTON_Cyto + OXALACETIC_ACID_Mito | defaultCompartment | - | - | -
CIT H+ rev Vacu tx | 2 Pumped-PROTON_Vacu + CIT_Cyto → CIT_Vacu | defaultCompartment | - | - | -
CIT H+ Vacu tx | CIT_Vacu → 2 PROTON_Cyto + CIT_Cyto | defaultCompartment | - | - | -
CIT_Pero_tx | CIT_Pero ⇌ CIT_Cyto | defaultCompartment | - | - | -
CIT_bm_tx | CIT_Cyto → x_CIT | defaultCompartment | - | - | -
SUC_CIT_Mito_tx | PROTON_Mito + CIT_Mito + SUC_Cyto ⇌ PROTON_Cyto + CIT_Cyto + SUC_Mito | defaultCompartment | - | - | -
GLYOXII-RXN_Cyto | WATER_Cyto + S-LACTOYL-GLUTATHIONE_Cyto ⇌ GLUTATHIONE_Cyto + PROTON_Cyto + D-LACTATE_Cyto | defaultCompartment | - | - | -
GLYOXI-RXN_Cyto | S-LACTOYL-GLUTATHIONE_Cyto ⇌ GLUTATHIONE_Cyto + METHYL-GLYOXAL_Cyto | defaultCompartment | - | - | -
GST-RXN_Cyto | GLUTATHIONE_Cyto + 1-CHLORO-24-DINITROBENZENE_Cyto → S-24-DINITROPHENYLGLUTATHIONE_Cyto + PROTON_Cyto + HCL_Cyto | defaultCompartment | - | - | -
HISTIDINE-DECARBOXYLASE-RXN_Cyto | HIS_Cyto + PROTON_Cyto → CARBON-DIOXIDE_Cyto + HISTAMINE_Cyto | defaultCompartment | - | - | -
RXN-9600_Cyto | HISTAMINE_Cyto + WATER_Cyto + OXYGEN-MOLECULE_Cyto → IMIDAZOLE_ACETALDEHYDE_Cyto + PROTON_Cyto + HYDROGEN-PEROXIDE_Cyto + AMMONIA_Cyto | defaultCompartment | - | - | -
HOMOCYSTEINE-S-METHYLTRANSFERASE-RXN_Cyto | HOMO-CYS_Cyto + S-ADENOSYLMETHIONINE_Cyto ⇌ MET_Cyto + PROTON_Cyto + ADENOSYL-HOMO-CYS_Cyto | defaultCompartment | - | - | -
HOMOCYSMET-RXN_Cyto | HOMO-CYS_Cyto + CPD-1302_Cyto ⇌ MET_Cyto + CPD-1301_Cyto | defaultCompartment | - | - | -
METHIONINE-GAMMA-LYASE-RXN_Cyto | WATER_Cyto + MET_Cyto → PROTON_Cyto + AMMONIA_Cyto + CPD-7671_Cyto + 2-OXOBUTANOATE_Cyto | defaultCompartment | - | - | -
K+ rev Vacu tx | Pumped-PROTON_Vacu + K+_Cyto ⇌ K+_Vacu + PROTON_Cyto | defaultCompartment | - | - | -
L-3-CYANOALANINE-SYNTHASE-RXN_Cyto | CYS_Cyto + HCN_Cyto ⇌ 2 PROTON_Cyto + HS_Cyto + CPD-603_Cyto | defaultCompartment | - | - | -
ACSERLY-RXN_Cyto | ACETYLSERINE_Cyto + HS_Cyto → ACET_Cyto + CYS_Cyto | defaultCompartment | - | - | -
ACETATEKIN-RXN_Cyto | ACET_Cyto + ATP_Cyto → ACETYL-P_Cyto + ADP_Cyto + PROTON_Cyto | defaultCompartment | - | - | -
LACCASE-RXN_Cyto | 4 CATECHOL_Cyto + 4 PROTON_Cyto + OXYGEN-MOLECULE_Cyto → 2 WATER_Cyto + 4 BENZOSEMIQUINONE_Cyto | defaultCompartment | - | - | -
3.1.3.56-RXN_Cyto | WATER_Cyto + INOSITOL-1-4-5-TRISPHOSPHATE_Cyto → Pi_Cyto + INOSITOL-1-4-BISPHOSPHATE_Cyto | defaultCompartment | - | - | -
RXN-4311_Cyto | WATER_Cyto + CPD-4203_Cyto ⇌ Pi_Cyto + PROTON_Cyto + CPD-4205_Cyto | defaultCompartment | - | - | -
LEUCPEL-RXN_Cyto | PROTON_Cyto + LEUCOPELARGONIDIN-CMPD_Cyto + OXYGEN-MOLECULE_Cyto + 2-KETOGLUTARATE_Cyto → CARBON-DIOXIDE_Cyto + 2 WATER_Cyto + PELARGONIDIN-CMPD_Cyto + SUC_Cyto | defaultCompartment | - | - | -
METHYLISOCITRATE-LYASE-RXN_Cyto | CPD-618_Cyto ⇌ PYRUVATE_Cyto + SUC_Cyto | defaultCompartment | - | - | -
2.6.1.18-RXN_Cyto | L-ALPHA-ALANINE_Cyto + MALONATE-S-ALD_Cyto ⇌ PYRUVATE_Cyto + B-ALANINE_Cyto | defaultCompartment | - | - | -
2.6.1.58-RXN_Cyto | PYRUVATE_Cyto + PHE_Cyto ⇌ L-ALPHA-ALANINE_Cyto + PHENYL-PYRUVATE_Cyto | defaultCompartment | - | - | -
ALA_bm_tx | L-ALPHA-ALANINE_Cyto → x_ALA | defaultCompartment | - | - | -
RXN-2944_Cyto | INDOLE_ACETATE_AUXIN_Cyto + ATP_Cyto + L-ALPHA-ALANINE_Cyto → PROTON_Cyto + AMP_Cyto + INDOLE-3-ACETYL-ALA_Cyto + PPI_Cyto | defaultCompartment | - | - | -
LYSDECARBOX-RXN_Cyto | PROTON_Cyto + LYS_Cyto → CARBON-DIOXIDE_Cyto + CADAVERINE_Cyto | defaultCompartment | - | - | -
PHENYLPYRUVATE-DECARBOXYLASE-RXN_Cyto | PROTON_Cyto + PHENYL-PYRUVATE_Cyto ⇌ CARBON-DIOXIDE_Cyto + PHENYLACETALDEHYDE_Cyto | defaultCompartment | - | - | -
RXN-7700_Cyto | PROTON_Cyto + NADH_Cyto + PHENYLACETALDEHYDE_Cyto → NAD_Cyto + CPD-7035_Cyto | defaultCompartment | - | - | -
R222-RXN_Cyto | WATER_Cyto + CPD-371_Cyto + NAD_Cyto → CPD-195_Cyto + 2 PROTON_Cyto + NADH_Cyto | defaultCompartment | - | - | -
RXN-7657_Cyto | PROTON_Cyto + NADH_Cyto + CPD-7000_Cyto → NAD_Cyto + ISOBUTANOL_Cyto | defaultCompartment | - | - | -
R542-RXN_Cyto | NAD_Cyto + CPD-863_Cyto → CPD-864_Cyto + PROTON_Cyto + NADH_Cyto | defaultCompartment | - | - | -
RXN-7693_Cyto | PROTON_Cyto + NADH_Cyto + CPD-7031_Cyto → NAD_Cyto + CPD-7032_Cyto | defaultCompartment | - | - | -
RETINAL-DEHYDROGENASE-RXN_Cyto | RETINAL_Cyto + WATER_Cyto + NAD_Cyto → RETINOATE_Cyto + 2 PROTON_Cyto + NADH_Cyto | defaultCompartment | - | - | -
RXN-7706_Cyto | PROTON_Cyto + NADH_Cyto + CPD-7036_Cyto → NAD_Cyto + CPD-7037_Cyto | defaultCompartment | - | - | -
RXN-1241-(NAD)_Cyto | WATER_Cyto + CONIFERYL-ALDEHYDE_Cyto + NAD_Cyto → 2 PROTON_Cyto + NADH_Cyto + FERULIC-ACID_Cyto | defaultCompartment | - | - | -
RXN-7968-(NAD)_Cyto | NAD_Cyto + SHIKIMATE_Cyto ⇌ PROTON_Cyto + NADH_Cyto + 3-DEHYDRO-SHIKIMATE_Cyto | defaultCompartment | - | - | -
RXN-8645_Cyto | NAD_Cyto + 2-HYDROXYGLUTARIC ACID Cyto ⇌ PROTON_Cyto + NADH_Cyto + 2-KETOGLUTARATE_Cyto | defaultCompartment | - | - | -
RXN-9290-(NAD)_Cyto | NAD_Cyto + CPD-9905_Cyto ⇌ PROTON_Cyto + NADH_Cyto + CPD-7092_Cyto | defaultCompartment | - | - | -
RXN0-4401_Cyto | WATER_Cyto + NADH_Cyto → AMP_Cyto + 2 PROTON_Cyto + NMNH_Cyto | defaultCompartment | - | - | -
MALONYL-COA-DECARBOXYLASE-RXN_Cyto | MALONYL-COA_Cyto + PROTON_Cyto → CARBON-DIOXIDE_Cyto + ACETYL-COA_Cyto | defaultCompartment | - | - | -
2.3.1.107-RXN_Cyto | ACETYL-COA_Cyto + 17-O-DEACETYLVINDOLINE_Cyto → VINDOLINE_Cyto + CO-A_Cyto | defaultCompartment | - | - | -
R223-RXN_Cyto | CPD-195_Cyto + ATP_Cyto + CO-A_Cyto → PROTON_Cyto + AMP_Cyto + CPD-196_Cyto + PPI_Cyto | defaultCompartment | - | - | -
METHENYLTHFCYCLOHYDRO-RXN_Cyto | WATER_Cyto + 5-10-METHENYL-THF_Cyto ⇌ PROTON_Cyto + 10-FORMYL-THF_Cyto | defaultCompartment | - | - | -
MG+2 rev Vacu tx | MG+2_Cyto + 2 Pumped-PROTON_Vacu ⇌ MG+2_Vacu + 2 PROTON_Cyto | defaultCompartment | - | - | -
NAG1P-URIDYLTRANS-RXN_Cyto | PROTON_Cyto + UTP_Cyto + N-ACETYL-D-GLUCOSAMINE-1-P_Cyto → UDP-N-ACETYL-D-GLUCOSAMINE_Cyto + PPI_Cyto | defaultCompartment | - | - | -
NACGLCTRANS-RXN_Cyto | UDP-N-ACETYL-D-GLUCOSAMINE_Cyto + C5_Cyto → C6_Cyto + PROTON_Cyto + UDP_Cyto | defaultCompartment | - | - | -
NARINGENIN-CHALCONE-SYNTHASE-RXN_Cyto | P-COUMAROYL-COA_Cyto + 3 MALONYL-COA_Cyto + 3 PROTON_Cyto → 3 CARBON-DIOXIDE_Cyto + APIGENIN_Cyto + 4 CO-A_Cyto | defaultCompartment | - | - | -
APIGNAR-RXN_Cyto | APIGENIN_Cyto → NARINGENIN-CMPD_Cyto + PROTON_Cyto | defaultCompartment | - | - | -
OAA_ISOCITRATE_Mito_tx | PROTON_Mito + THREO-DS-ISO-CITRATE_Mito + OXALACETIC_ACID_Cyto ⇌ THREO-DS-ISO-CITRATE_Cyto + PROTON_Cyto + OXALACETIC_ACID_Mito | defaultCompartment | - | - | -
OAA_SO4_Mito_tx | SULFATE_Mito + OXALACETIC_ACID_Cyto ⇌ OXALACETIC_ACID_Mito + SULFATE_Cyto | defaultCompartment | - | - | -
OAA_SUC_Mito_tx | SUC_Mito + OXALACETIC_ACID_Cyto ⇌ OXALACETIC_ACID_Mito + SUC_Cyto | defaultCompartment | - | - | -
RXN-7775_Cyto | CPD-6994_Cyto + OXYGEN-MOLECULE_Cyto + 2-KETOGLUTARATE_Cyto ⇌ CARBON-DIOXIDE_Cyto + CPD-474_Cyto + SUC_Cyto | defaultCompartment | - | - | -
RXN-7922_Cyto | CPD-7214_Cyto + OXYGEN-MOLECULE_Cyto + 2-KETOGLUTARATE_Cyto ⇌ CPD-7087_Cyto + CARBON-DIOXIDE_Cyto + SUC_Cyto | defaultCompartment | - | - | -
RXN1F-163_Cyto | CPD1F-97_Cyto + OXYGEN-MOLECULE_Cyto + 2-KETOGLUTARATE_Cyto ⇌ CPD1F-120_Cyto + WATER_Cyto + CARBON-DIOXIDE_Cyto + SUC_Cyto | defaultCompartment | - | - | -
SUC_ACONITATE_Mito_tx | PROTON_Mito + CIS-ACONITATE_Mito + SUC_Cyto ⇌ SUC_Mito + PROTON_Cyto + CIS-ACONITATE_Cyto | defaultCompartment | - | - | -
OCTADECANAL-DECARBONYLASE-RXN_Cyto | CPD-55_Cyto + PROTON_Cyto → HEPTADECANE-CPD_Cyto + CARBON-MONOXIDE_Cyto | defaultCompartment | - | - | -
ORNDECARBOX-RXN_Cyto | L-ORNITHINE_Cyto + PROTON_Cyto → CARBON-DIOXIDE_Cyto + PUTRESCINE_Cyto | defaultCompartment | - | - | -
RXN-9942_Cyto | WATER_Cyto + CPD-568_Cyto + OXYGEN-MOLECULE_Cyto ⇌ HYDROGEN-PEROXIDE_Cyto + CPD-10687_Cyto + PUTRESCINE_Cyto | defaultCompartment | - | - | -
SPERMIDINESYN-RXN_Cyto | PUTRESCINE_Cyto + S-ADENOSYLMETHIONINAMINE_Cyto ⇌ PROTON_Cyto + 5-METHYLTHIOADENOSINE_Cyto + SPERMIDINE_Cyto | defaultCompartment | - | - | -
OXALATE-OXIDASE-RXN_Cyto | 2 PROTON_Cyto + OXALATE_Cyto + OXYGEN-MOLECULE_Cyto → 2 CARBON-DIOXIDE_Cyto + HYDROGEN-PEROXIDE_Cyto | defaultCompartment | - | - | -
CYTOCHROME-C-PEROXIDASE-RXN_Cyto | HYDROGEN-PEROXIDE_Cyto + 2 Cytochromes-C-Reduced_Cyto ⇌ 2 WATER_Cyto + 2 Cytochromes-C-Oxidized_Cyto | defaultCompartment | - | - | -
3.1.3.57-RXN_Cyto | WATER_Cyto + INOSITOL-1-4-BISPHOSPHATE_Cyto → Pi_Cyto + D-MYO-INOSITOL-4-PHOSPHATE_Cyto | defaultCompartment | - | - | -
RXN-4313_Cyto | WATER_Cyto + CPD-4205_Cyto ⇌ Pi_Cyto + CPD-4207_Cyto | defaultCompartment | - | - | -
RXN-4441_Cyto | Pi_Cyto + TREHALOSE_Cyto ⇌ GLC_Cyto + GLC-1-P_Cyto | defaultCompartment | - | - | -
GLC_bm_tx | GLC_Cyto → x_GLC | defaultCompartment | - | - | -
GLUCDEHYDROG-RXN_Cyto | GLC_Cyto + UBIQUINONE_Cyto ⇌ GLC-D-LACTONE_Cyto + UBIQUINOL_Cyto | defaultCompartment | - | - | -
GLUCISOM-RXN_Cyto | GLC_Cyto ⇌ FRU_Cyto | defaultCompartment | - | - | -
FRU_bm_tx | FRU_Cyto → x_FRU | defaultCompartment | - | - | -
KETOHEXOKINASE-RXN_Cyto | FRU_Cyto + ATP_Cyto → FRU1P_Cyto + ADP_Cyto | defaultCompartment | - | - | -
RXN-8631_Cyto | FRU1P_Cyto → DIHYDROXY-ACETONE-PHOSPHATE_Cyto + GLYCERALD_Cyto | defaultCompartment | - | - | -
F16ALDOLASE-RXN_Cyto | FRUCTOSE-16-DIPHOSPHATE_Cyto ⇌ GAP_Cyto + DIHYDROXY-ACETONE-PHOSPHATE_Cyto | defaultCompartment | - | - | -
4.1.2.8-RXN_Cyto | INDOLE-3-GLYCEROL-P_Cyto ⇌ GAP_Cyto + INDOLE_Cyto | defaultCompartment | - | - | -
TRIOSEPISOMERIZATION-RXN_Cyto | GAP_Cyto ⇌ DIHYDROXY-ACETONE-PHOSPHATE_Cyto | defaultCompartment | - | - | -
SUCROSE-SYNTHASE-RXN_Cyto | FRU_Cyto + CPD-12575_Cyto ⇌ SUCROSE_Cyto + UDP_Cyto | defaultCompartment | - | - | -
2.4.1.82-RXN_Cyto | CPD-458_Cyto + SUCROSE_Cyto → CPD-1099_Cyto + MYO-INOSITOL_Cyto | defaultCompartment | - | - | -
2.3.1.72-RXN_Cyto | MYO-INOSITOL_Cyto + CPD-1102_Cyto → GLC_Cyto + CPD-165_Cyto | defaultCompartment | - | - | -
GLUCOKIN-RXN_Cyto | GLC_Cyto + ATP_Cyto → GLC-6-P_Cyto + ADP_Cyto | defaultCompartment | - | - | -
2.4.1.36-RXN_Cyto | GLC-6-P_Cyto + GDP-D-GLUCOSE_Cyto → GDP_Cyto + PROTON_Cyto + TREHALOSE-6P_Cyto | defaultCompartment | - | - | -
GDPPYPHOSKIN-RXN_Cyto | GDP_Cyto + ATP_Cyto → AMP_Cyto + GUANOSINE-5DP-3DP_Cyto + 2 PROTON_Cyto | defaultCompartment | - | - | -
OXALYL-COA-DECARBOXYLASE-RXN_Cyto | OXALYL-COA_Cyto + PROTON_Cyto → CARBON-DIOXIDE_Cyto + FORMYL-COA_Cyto | defaultCompartment | - | - | -